One subsystem of . (ModelSEED/MicrobiomeNotebooks), a genome-scale metabolic model of Clostridium sp. ATCC 29733: 3 reactions.
The model file names no subsystems; reactions are grouped by the subsystem or pathway that their identifiers have in BiGG, VMH, KEGG or MetaCyc, so a group may be only a fragment of its pathway.

- 2 H+ + Carbamate → CO2 + NH3 in the cytosol. carbamate hydro-lyase (EC 3.5.1.110, 4.2.1.104), no gene assigned.
- 2 H2O + NH3 + 6 Cytochrome c3+ → 8 H+ + Nitrite + 6 Cytochrome c2+ in the cytosol. ammonia:ferricytochrome-c oxidoreductase (EC 1.7.2.2), no gene assigned.
- Nitrite + 8 H+ + 6 Reducedferredoxin → 2 H2O + NH3 + 6 Oxidizedferredoxin in the cytosol. Ammonia:ferredoxin oxidoreductase (EC 1.7.7.1), no gene assigned.

Subsystem: Nitrogen metabolism